Pathway: Bacterial secretion system - Bacillus velezensis UCMB5036
KEGG pathway baml03070
Organism: Bacillus velezensis UCMB5036 (Prokaryotes > Bacteria > Bacilli > Bacillus)
Projected from a reference pathway through KEGG orthologs, so not all of it need apply to this organism.
Class: Environmental Information Processing > Membrane transport

[Genes]
- secDF (BAM5036_2417): protein-export membrane protein [K12257]
- secE (BAM5036_0103): Preprotein translocase subunit secE [K03073]
- secG (BAM5036_3006): preprotein translocase subunit [K03075]
- secY (BAM5036_0139): preprotein translocase subunit [K03076]
- yrbF (BAM5036_2422): component of the preprotein translocase [K03210]
- oxaAB (BAM5036_2143): Sec-independent factor for membrane protein insertion (YidC/SpoIIIJ family) [K03217]
- oxaAA (BAM5036_3730): Sec-independent factor for membrane protein insertion (YidC/SpoIIIJ family) [K03217]
- secA (BAM5036_3167): translocase binding subunit (ATPase) [K03070; EC 7.4.2.8]
- ftsY (BAM5036_1514): signal recognition particle (docking protein) [K03110]
- ffh (BAM5036_1518): signal recognition particle-like (SRP) GTPase [K03106; EC 3.6.5.4]
- tatAD (BAM5036_0249): Sec-independent protein translocase protein TatAd [K03116]
- tatAY (BAM5036_0565): component of the twin-arginine pre-protein translocation pathway [K03116]
- tatCD (BAM5036_0250): component of the twin-arginine pre-protein translocation pathway [K03118]
- tatCY (BAM5036_0566): component of the twin-arginine pre-protein translocation pathway [K03118]
